adenosine nucleotides degradation II in Bilophila wadsworthia ATCC 49260
Subsystem of Generated by homology with MetaCyc database (JunGeng/Microbiota-D3), a genome-scale metabolic model of Bilophila wadsworthia ATCC 49260. It holds 3 reactions and 5 genes.

1. AMP phosphatase;AMP 5'-nucleotidase;AMP phosphohydrolase;5'-AMP nucleotidase (AMP-DEPHOSPHORYLATION-RXN), EC 3.1.3.5
   AMP + H2O => adenosine + phosphate  (system)
   Genes: WP_029436247.1
   Rhea 29376; KEGG R00183

2. hypoxanthine hydroxylase;hypoxanthine dehydrogenase (RXN-7682), EC 1.17.1.4
   hypoxanthine + NAD+ + H2O => NADH + H+ + xanthine  (system)
   Genes: WP_005027384.1 or WP_005028774.1 or WP_005028775.1 or WP_029436420.1
   Rhea 24671; KEGG R01768

3. xanthine:NAD+ oxidoreductase;xanthine dehydrogenase (RXN0-901), EC 1.17.1.4
   NAD+ + H2O + xanthine <=> NADH + H+ + urate  (system)
   Genes: WP_005027384.1 or WP_005028774.1 or WP_005028775.1 or WP_029436420.1
   Rhea 16672; KEGG R02103